Cyanoamino acid metabolism in Arabidopsis thaliana
Subsystem of AraGEM3 (AsaLap/PlantGEMs), a genome-scale metabolic model of Arabidopsis thaliana. It holds 11 reactions and 21 genes.

- 5,10-Methylenetetrahydrofolate + Glycine_m + H2O_m <=> Tetrahydrofolate + L-Serine_m in the mitochondrion. glycine hydroxymethyltransferase, putative / serine hydroxymethyltransferase, putative / serine/threonine aldolase, putative (EC 2.1.2.1), encoded by SHM6 or SHM7 or EDA36 or SHM4 or SHM3 or SHM1.
- 3-Cyano-L-alanine + L-Glutamate_c => gamma-Glutamyl-beta-cyanoalanine + H2O_c in the cytosol. gamma-glutamyltranspeptidase family protein (EC 2.3.2.2), encoded by GGT1.
- L-Asparagine + H2O_c => L-Aspartate_c + NH3_c in the cytosol. asparaginase (EC 3.5.1.38), no gene assigned.
- Nitrile + 2 H2O_c => Carboxylate + NH3_c in the cytosol. nitrilase 2 (NIT2) (EC 3.5.5.2, 3.5.5.5, 3.5.5.7), no gene assigned.
- 5,10-Methylenetetrahydrofolate + Glycine_c + H2O_c => Tetrahydrofolate + L-Serine_c in the cytosol. glycine hydroxymethyltransferase, putative / serine hydroxymethyltransferase, putative / serine/threonine aldolase, putative (EC 2.1.2.1), encoded by SHM6 or SHM7 or EDA36 or SHM4 or SHM3 or SHM1. Closed in the default model.
- gamma-Amino-gamma-cyanobutanoate + 2 H2O_c => Glutamate + NH3_c in the cytosol. nitrilase 2 (NIT2) (EC 3.5.5.1), encoded by NIT2 or NIT3 or NIT4.
- 3-Cyano-L-alanine + Glutamate => gamma-Glutamyl-beta-aminopropiononitrile + H2O_c + CO2_c in the cytosol. gamma-glutamyltranspeptidase family protein (EC 2.3.2.2), encoded by GGT1.
- alpha-Aminopropiononitrile + 2 H2O_c => Alanine + NH3_c in the cytosol. nitrilase 2 (NIT2) (EC 3.5.5.1), encoded by NIT2 or NIT3 or NIT4.
- Cyanoglycoside + H2O_c => Cyanohydrin + Glucose in the cytosol. glycosyl hydrolase family 3 protein (EC 3.2.1.21), encoded by BXL2 or BGLU40 or BGLU15 or BGLU17 or BGLU44 or AT3G47000 or AT3G47050 or BGLU12 or BGLU13.
- Cyanohydrin => Cyanide + Aldehyde in the cytosol. (R)-mandelonitrile lyase, putative / (R)-oxynitrilase, putative (EC 4.1.2.10, 4.1.2.11), encoded by AT1G73050 or SCPL27.
- Cyanohydrin => Ketone + Cyanide in the cytosol. (R)-mandelonitrile lyase, putative / (R)-oxynitrilase, putative (EC 4.1.2.10, 4.1.2.11), encoded by AT1G73050 or SCPL27.